Riboflavin metabolism - Pseudomonas sp. NyZ201
KEGG pathway psny00740
Organism: Pseudomonas sp. NyZ201 (Prokaryotes > Bacteria > other Gammaproteobacteria > Pseudomonas)
Projected from a reference pathway through KEGG orthologs, so not all of it need apply to this organism.
Only part of this genome's gene assignments is listed here.
Class: Metabolism > Metabolism of cofactors and vitamins

Reactions
GTP => 2,5-Diamino-6-(5-phospho-D-ribosylamino)pyrimidin-4(3H)-one. GTP + 4 H2O <=> Formate + 2,5-Diamino-6-(5-phospho-D-ribosylamino)pyrimidin-4(3H)-one + 2 Orthophosphate (R00425, EC 3.5.4.25). Catalysed by GTP cyclohydrolase II: ribA (ACPFMA_03290); 3,4-dihydroxy 2-butanone 4-phosphate synthase / GTP cyclohydrolase II: ribBA (ACPFMA_03260), ribBA (ACPFMA_16385).
2,5-Diamino-6-(5-phospho-D-ribosylamino)pyrimidin-4(3H)-one => 5-Amino-6-(5'-phosphoribosylamino)uracil. 2,5-Diamino-6-(5-phospho-D-ribosylamino)pyrimidin-4(3H)-one + H2O <=> 5-Amino-6-(5'-phosphoribosylamino)uracil + Ammonia (R03459, EC 3.5.4.26). Catalysed by diaminohydroxyphosphoribosylaminopyrimidine deaminase / 5-amino-6-(5-phosphoribosylamino)uracil reductase: ribD (ACPFMA_03250).
5-Amino-6-(5'-phosphoribosylamino)uracil => 5-Amino-6-(5'-phospho-D-ribitylamino)uracil. 5-Amino-6-(5'-phospho-D-ribitylamino)uracil + NADP+ <=> 5-Amino-6-(5'-phosphoribosylamino)uracil + NADPH + H+ (R03458, EC 1.1.1.193). Catalysed by diaminohydroxyphosphoribosylaminopyrimidine deaminase / 5-amino-6-(5-phosphoribosylamino)uracil reductase: ribD.
D-Ribulose 5-phosphate => L-3,4-Dihydroxybutan-2-one 4-phosphate. D-Ribulose 5-phosphate <=> L-3,4-Dihydroxybutan-2-one 4-phosphate + Formate (R07281, EC 4.1.99.12). Catalysed by 3,4-dihydroxy 2-butanone 4-phosphate synthase / GTP cyclohydrolase II: ribBA.
Reduced FMN => Dimethylbenzimidazole. Reduced FMN + Oxygen <=> Dimethylbenzimidazole + D-Erythrose 4-phosphate + H2O (R09083, EC 1.13.11.79). Catalysed by 5,6-dimethylbenzimidazole synthase: bluB (ACPFMA_06995).
Dimethylallyl phosphate + Reduced FMN => Prenylated FMNH2. Dimethylallyl phosphate + Reduced FMN <=> Prenylated FMNH2 + Orthophosphate (R11225, EC 2.5.1.129). Catalysed by flavin prenyltransferase: ubiX (ACPFMA_03480).

Modules complete in this genome
Riboflavin biosynthesis, plants and bacteria, GTP => riboflavin/FMN/FAD (M00125)
